Carnitine O-palmitoyltransferase 1, muscle isoform (gene CPT1B, UniProt Q92523, HMDBP00308, locus 22q13.33); also called CPT I, CPT1-M, CPTI-M, Carnitine O-palmitoyltransferase I, muscle isoform, Carnitine palmitoyltransferase 1B, Carnitine palmitoyltransferase I-like protein (part 2 of 26)

Organism: Homo sapiens

Associated metabolites:
TG(14:0/20:4(5Z,8Z,11Z,14Z)/20:5(5Z,8Z,11Z,14Z,17Z)); TG(14:0/20:4(5Z,8Z,11Z,14Z)/22:5(7Z,10Z,13Z,16Z,19Z)); TG(14:0/20:4(5Z,8Z,11Z,14Z)/22:6(4Z,7Z,10Z,13Z,16Z,19Z)); TG(14:0/20:4(5Z,8Z,11Z,14Z)/O-18:0); TG(14:0/22:2(13Z,16Z)/14:0); TG(14:0/22:2(13Z,16Z)/15:0); TG(14:0/22:2(13Z,16Z)/16:0); TG(14:0/22:2(13Z,16Z)/18:0); TG(14:0/22:2(13Z,16Z)/20:0); TG(14:0/22:2(13Z,16Z)/22:0); TG(14:0/22:2(13Z,16Z)/24:0); TG(14:0/22:2(13Z,16Z)/14:1(9Z)); TG(14:0/22:2(13Z,16Z)/16:1(9Z)); TG(14:0/22:2(13Z,16Z)/18:1(11Z)); TG(14:0/22:2(13Z,16Z)/18:1(9Z)); TG(14:0/22:2(13Z,16Z)/20:1(11Z)); TG(14:0/22:2(13Z,16Z)/20:3(5Z,8Z,11Z)); TG(14:0/22:2(13Z,16Z)/22:1(13Z)); TG(14:0/22:2(13Z,16Z)/24:1(15Z)); TG(14:0/22:2(13Z,16Z)/18:2(9Z,12Z)); TG(14:0/22:2(13Z,16Z)/18:3(6Z,9Z,12Z)); TG(14:0/22:2(13Z,16Z)/20:2n6); TG(14:0/22:2(13Z,16Z)/20:3n6); TG(14:0/22:2(13Z,16Z)/20:4(5Z,8Z,11Z,14Z)); TG(14:0/22:2(13Z,16Z)/22:2(13Z,16Z)); TG(14:0/22:2(13Z,16Z)/22:4(7Z,10Z,13Z,16Z)); TG(14:0/22:2(13Z,16Z)/22:5(4Z,7Z,10Z,13Z,16Z)); TG(14:0/22:2(13Z,16Z)/18:3(9Z,12Z,15Z)); TG(14:0/22:2(13Z,16Z)/18:4(6Z,9Z,12Z,15Z)); TG(14:0/22:2(13Z,16Z)/20:4(8Z,11Z,14Z,17Z)); TG(14:0/22:2(13Z,16Z)/20:5(5Z,8Z,11Z,14Z,17Z)); TG(14:0/22:2(13Z,16Z)/22:5(7Z,10Z,13Z,16Z,19Z)); TG(14:0/22:2(13Z,16Z)/22:6(4Z,7Z,10Z,13Z,16Z,19Z)); TG(14:0/22:2(13Z,16Z)/O-18:0); TG(14:0/22:4(7Z,10Z,13Z,16Z)/14:0); TG(14:0/22:4(7Z,10Z,13Z,16Z)/15:0); TG(14:0/22:4(7Z,10Z,13Z,16Z)/16:0); TG(14:0/22:4(7Z,10Z,13Z,16Z)/18:0); TG(14:0/22:4(7Z,10Z,13Z,16Z)/20:0); TG(14:0/22:4(7Z,10Z,13Z,16Z)/22:0); TG(14:0/22:4(7Z,10Z,13Z,16Z)/24:0); TG(14:0/22:4(7Z,10Z,13Z,16Z)/14:1(9Z)); TG(14:0/22:4(7Z,10Z,13Z,16Z)/16:1(9Z)); TG(14:0/22:4(7Z,10Z,13Z,16Z)/18:1(11Z)); TG(14:0/22:4(7Z,10Z,13Z,16Z)/18:1(9Z)); TG(14:0/22:4(7Z,10Z,13Z,16Z)/20:1(11Z)); TG(14:0/22:4(7Z,10Z,13Z,16Z)/20:3(5Z,8Z,11Z)); TG(14:0/22:4(7Z,10Z,13Z,16Z)/22:1(13Z)); TG(14:0/22:4(7Z,10Z,13Z,16Z)/24:1(15Z)); TG(14:0/22:4(7Z,10Z,13Z,16Z)/18:2(9Z,12Z)); TG(14:0/22:4(7Z,10Z,13Z,16Z)/18:3(6Z,9Z,12Z)); TG(14:0/22:4(7Z,10Z,13Z,16Z)/20:2n6); TG(14:0/22:4(7Z,10Z,13Z,16Z)/20:3n6); TG(14:0/22:4(7Z,10Z,13Z,16Z)/20:4(5Z,8Z,11Z,14Z)); TG(14:0/22:4(7Z,10Z,13Z,16Z)/22:2(13Z,16Z)); TG(14:0/22:4(7Z,10Z,13Z,16Z)/22:4(7Z,10Z,13Z,16Z)); TG(14:0/22:4(7Z,10Z,13Z,16Z)/22:5(4Z,7Z,10Z,13Z,16Z)); TG(14:0/22:4(7Z,10Z,13Z,16Z)/18:3(9Z,12Z,15Z)); TG(14:0/22:4(7Z,10Z,13Z,16Z)/18:4(6Z,9Z,12Z,15Z)); TG(14:0/22:4(7Z,10Z,13Z,16Z)/20:4(8Z,11Z,14Z,17Z)); TG(14:0/22:4(7Z,10Z,13Z,16Z)/20:5(5Z,8Z,11Z,14Z,17Z)); TG(14:0/22:4(7Z,10Z,13Z,16Z)/22:5(7Z,10Z,13Z,16Z,19Z)); TG(14:0/22:4(7Z,10Z,13Z,16Z)/22:6(4Z,7Z,10Z,13Z,16Z,19Z)); TG(14:0/22:4(7Z,10Z,13Z,16Z)/O-18:0); TG(14:0/22:5(4Z,7Z,10Z,13Z,16Z)/14:0); TG(14:0/22:5(4Z,7Z,10Z,13Z,16Z)/15:0); TG(14:0/22:5(4Z,7Z,10Z,13Z,16Z)/16:0); TG(14:0/22:5(4Z,7Z,10Z,13Z,16Z)/18:0); TG(14:0/22:5(4Z,7Z,10Z,13Z,16Z)/20:0); TG(14:0/22:5(4Z,7Z,10Z,13Z,16Z)/22:0); TG(14:0/22:5(4Z,7Z,10Z,13Z,16Z)/24:0); TG(14:0/22:5(4Z,7Z,10Z,13Z,16Z)/14:1(9Z)); TG(14:0/22:5(4Z,7Z,10Z,13Z,16Z)/16:1(9Z)); TG(14:0/22:5(4Z,7Z,10Z,13Z,16Z)/18:1(11Z)); TG(14:0/22:5(4Z,7Z,10Z,13Z,16Z)/18:1(9Z)); TG(14:0/22:5(4Z,7Z,10Z,13Z,16Z)/20:1(11Z)); TG(14:0/22:5(4Z,7Z,10Z,13Z,16Z)/20:3(5Z,8Z,11Z)); TG(14:0/22:5(4Z,7Z,10Z,13Z,16Z)/22:1(13Z)); TG(14:0/22:5(4Z,7Z,10Z,13Z,16Z)/24:1(15Z)); TG(14:0/22:5(4Z,7Z,10Z,13Z,16Z)/18:2(9Z,12Z)); TG(14:0/22:5(4Z,7Z,10Z,13Z,16Z)/18:3(6Z,9Z,12Z)); TG(14:0/22:5(4Z,7Z,10Z,13Z,16Z)/20:2n6); TG(14:0/22:5(4Z,7Z,10Z,13Z,16Z)/20:3n6); TG(14:0/22:5(4Z,7Z,10Z,13Z,16Z)/20:4(5Z,8Z,11Z,14Z)); TG(14:0/22:5(4Z,7Z,10Z,13Z,16Z)/22:2(13Z,16Z)); TG(14:0/22:5(4Z,7Z,10Z,13Z,16Z)/22:4(7Z,10Z,13Z,16Z)); TG(14:0/22:5(4Z,7Z,10Z,13Z,16Z)/22:5(4Z,7Z,10Z,13Z,16Z)); TG(14:0/22:5(4Z,7Z,10Z,13Z,16Z)/18:3(9Z,12Z,15Z)); TG(14:0/22:5(4Z,7Z,10Z,13Z,16Z)/18:4(6Z,9Z,12Z,15Z)); TG(14:0/22:5(4Z,7Z,10Z,13Z,16Z)/20:4(8Z,11Z,14Z,17Z)); TG(14:0/22:5(4Z,7Z,10Z,13Z,16Z)/20:5(5Z,8Z,11Z,14Z,17Z)); TG(14:0/22:5(4Z,7Z,10Z,13Z,16Z)/22:5(7Z,10Z,13Z,16Z,19Z)); TG(14:0/22:5(4Z,7Z,10Z,13Z,16Z)/22:6(4Z,7Z,10Z,13Z,16Z,19Z)); TG(14:0/22:5(4Z,7Z,10Z,13Z,16Z)/O-18:0); TG(14:0/18:3(9Z,12Z,15Z)/14:0); TG(14:0/18:3(9Z,12Z,15Z)/15:0); TG(14:0/18:3(9Z,12Z,15Z)/16:0); TG(14:0/18:3(9Z,12Z,15Z)/18:0); TG(14:0/18:3(9Z,12Z,15Z)/20:0); TG(14:0/18:3(9Z,12Z,15Z)/22:0); TG(14:0/18:3(9Z,12Z,15Z)/24:0); TG(14:0/18:3(9Z,12Z,15Z)/14:1(9Z)); TG(14:0/18:3(9Z,12Z,15Z)/16:1(9Z)); TG(14:0/18:3(9Z,12Z,15Z)/18:1(11Z)); TG(14:0/18:3(9Z,12Z,15Z)/18:1(9Z)); TG(14:0/18:3(9Z,12Z,15Z)/20:1(11Z)); TG(14:0/18:3(9Z,12Z,15Z)/20:3(5Z,8Z,11Z)); TG(14:0/18:3(9Z,12Z,15Z)/22:1(13Z)); TG(14:0/18:3(9Z,12Z,15Z)/24:1(15Z)); TG(14:0/18:3(9Z,12Z,15Z)/18:2(9Z,12Z)); TG(14:0/18:3(9Z,12Z,15Z)/18:3(6Z,9Z,12Z)); TG(14:0/18:3(9Z,12Z,15Z)/20:2n6); TG(14:0/18:3(9Z,12Z,15Z)/20:3n6); TG(14:0/18:3(9Z,12Z,15Z)/20:4(5Z,8Z,11Z,14Z)); TG(14:0/18:3(9Z,12Z,15Z)/22:2(13Z,16Z)); TG(14:0/18:3(9Z,12Z,15Z)/22:4(7Z,10Z,13Z,16Z)); TG(14:0/18:3(9Z,12Z,15Z)/22:5(4Z,7Z,10Z,13Z,16Z)); TG(14:0/18:3(9Z,12Z,15Z)/18:3(9Z,12Z,15Z)); TG(14:0/18:3(9Z,12Z,15Z)/18:4(6Z,9Z,12Z,15Z)); TG(14:0/18:3(9Z,12Z,15Z)/20:4(8Z,11Z,14Z,17Z)); TG(14:0/18:3(9Z,12Z,15Z)/20:5(5Z,8Z,11Z,14Z,17Z)); TG(14:0/18:3(9Z,12Z,15Z)/22:5(7Z,10Z,13Z,16Z,19Z)); TG(14:0/18:3(9Z,12Z,15Z)/22:6(4Z,7Z,10Z,13Z,16Z,19Z)); TG(14:0/18:3(9Z,12Z,15Z)/O-18:0); TG(14:0/18:4(6Z,9Z,12Z,15Z)/14:0); TG(14:0/18:4(6Z,9Z,12Z,15Z)/15:0); TG(14:0/18:4(6Z,9Z,12Z,15Z)/16:0); TG(14:0/18:4(6Z,9Z,12Z,15Z)/18:0); TG(14:0/18:4(6Z,9Z,12Z,15Z)/20:0); TG(14:0/18:4(6Z,9Z,12Z,15Z)/22:0); TG(14:0/18:4(6Z,9Z,12Z,15Z)/24:0); TG(14:0/18:4(6Z,9Z,12Z,15Z)/14:1(9Z)); TG(14:0/18:4(6Z,9Z,12Z,15Z)/16:1(9Z)); TG(14:0/18:4(6Z,9Z,12Z,15Z)/18:1(11Z)); TG(14:0/18:4(6Z,9Z,12Z,15Z)/18:1(9Z)); TG(14:0/18:4(6Z,9Z,12Z,15Z)/20:1(11Z)); TG(14:0/18:4(6Z,9Z,12Z,15Z)/20:3(5Z,8Z,11Z)); TG(14:0/18:4(6Z,9Z,12Z,15Z)/22:1(13Z)); TG(14:0/18:4(6Z,9Z,12Z,15Z)/24:1(15Z)); TG(14:0/18:4(6Z,9Z,12Z,15Z)/18:2(9Z,12Z)); TG(14:0/18:4(6Z,9Z,12Z,15Z)/18:3(6Z,9Z,12Z)); TG(14:0/18:4(6Z,9Z,12Z,15Z)/20:2n6); TG(14:0/18:4(6Z,9Z,12Z,15Z)/20:3n6); TG(14:0/18:4(6Z,9Z,12Z,15Z)/20:4(5Z,8Z,11Z,14Z)); TG(14:0/18:4(6Z,9Z,12Z,15Z)/22:2(13Z,16Z)); TG(14:0/18:4(6Z,9Z,12Z,15Z)/22:4(7Z,10Z,13Z,16Z)); TG(14:0/18:4(6Z,9Z,12Z,15Z)/22:5(4Z,7Z,10Z,13Z,16Z)); TG(14:0/18:4(6Z,9Z,12Z,15Z)/18:3(9Z,12Z,15Z)); TG(14:0/18:4(6Z,9Z,12Z,15Z)/18:4(6Z,9Z,12Z,15Z)); TG(14:0/18:4(6Z,9Z,12Z,15Z)/20:4(8Z,11Z,14Z,17Z)); TG(14:0/18:4(6Z,9Z,12Z,15Z)/20:5(5Z,8Z,11Z,14Z,17Z)); TG(14:0/18:4(6Z,9Z,12Z,15Z)/22:5(7Z,10Z,13Z,16Z,19Z)); TG(14:0/18:4(6Z,9Z,12Z,15Z)/22:6(4Z,7Z,10Z,13Z,16Z,19Z)); TG(14:0/18:4(6Z,9Z,12Z,15Z)/O-18:0); TG(14:0/20:4(8Z,11Z,14Z,17Z)/14:0); TG(14:0/20:4(8Z,11Z,14Z,17Z)/15:0); TG(14:0/20:4(8Z,11Z,14Z,17Z)/16:0); TG(14:0/20:4(8Z,11Z,14Z,17Z)/18:0); TG(14:0/20:4(8Z,11Z,14Z,17Z)/20:0); TG(14:0/20:4(8Z,11Z,14Z,17Z)/22:0); TG(14:0/20:4(8Z,11Z,14Z,17Z)/24:0); TG(14:0/20:4(8Z,11Z,14Z,17Z)/14:1(9Z)); TG(14:0/20:4(8Z,11Z,14Z,17Z)/16:1(9Z)); TG(14:0/20:4(8Z,11Z,14Z,17Z)/18:1(11Z)); TG(14:0/20:4(8Z,11Z,14Z,17Z)/18:1(9Z)); TG(14:0/20:4(8Z,11Z,14Z,17Z)/20:1(11Z)); TG(14:0/20:4(8Z,11Z,14Z,17Z)/20:3(5Z,8Z,11Z)); TG(14:0/20:4(8Z,11Z,14Z,17Z)/22:1(13Z)); TG(14:0/20:4(8Z,11Z,14Z,17Z)/24:1(15Z)); TG(14:0/20:4(8Z,11Z,14Z,17Z)/18:2(9Z,12Z)); TG(14:0/20:4(8Z,11Z,14Z,17Z)/18:3(6Z,9Z,12Z)); TG(14:0/20:4(8Z,11Z,14Z,17Z)/20:2n6); TG(14:0/20:4(8Z,11Z,14Z,17Z)/20:3n6); TG(14:0/20:4(8Z,11Z,14Z,17Z)/20:4(5Z,8Z,11Z,14Z)); TG(14:0/20:4(8Z,11Z,14Z,17Z)/22:2(13Z,16Z)); TG(14:0/20:4(8Z,11Z,14Z,17Z)/22:4(7Z,10Z,13Z,16Z)); TG(14:0/20:4(8Z,11Z,14Z,17Z)/22:5(4Z,7Z,10Z,13Z,16Z)); TG(14:0/20:4(8Z,11Z,14Z,17Z)/18:3(9Z,12Z,15Z)); TG(14:0/20:4(8Z,11Z,14Z,17Z)/18:4(6Z,9Z,12Z,15Z)); TG(14:0/20:4(8Z,11Z,14Z,17Z)/20:4(8Z,11Z,14Z,17Z)); TG(14:0/20:4(8Z,11Z,14Z,17Z)/20:5(5Z,8Z,11Z,14Z,17Z)); TG(14:0/20:4(8Z,11Z,14Z,17Z)/22:5(7Z,10Z,13Z,16Z,19Z)); TG(14:0/20:4(8Z,11Z,14Z,17Z)/22:6(4Z,7Z,10Z,13Z,16Z,19Z)); TG(14:0/20:4(8Z,11Z,14Z,17Z)/O-18:0); TG(14:0/20:5(5Z,8Z,11Z,14Z,17Z)/14:0); TG(14:0/20:5(5Z,8Z,11Z,14Z,17Z)/15:0); TG(14:0/20:5(5Z,8Z,11Z,14Z,17Z)/16:0); TG(14:0/20:5(5Z,8Z,11Z,14Z,17Z)/18:0); TG(14:0/20:5(5Z,8Z,11Z,14Z,17Z)/20:0); TG(14:0/20:5(5Z,8Z,11Z,14Z,17Z)/22:0); TG(14:0/20:5(5Z,8Z,11Z,14Z,17Z)/24:0); TG(14:0/20:5(5Z,8Z,11Z,14Z,17Z)/14:1(9Z)); TG(14:0/20:5(5Z,8Z,11Z,14Z,17Z)/16:1(9Z)); TG(14:0/20:5(5Z,8Z,11Z,14Z,17Z)/18:1(11Z)); TG(14:0/20:5(5Z,8Z,11Z,14Z,17Z)/18:1(9Z)); TG(14:0/20:5(5Z,8Z,11Z,14Z,17Z)/20:1(11Z)); TG(14:0/20:5(5Z,8Z,11Z,14Z,17Z)/20:3(5Z,8Z,11Z)); TG(14:0/20:5(5Z,8Z,11Z,14Z,17Z)/22:1(13Z)); TG(14:0/20:5(5Z,8Z,11Z,14Z,17Z)/24:1(15Z)); TG(14:0/20:5(5Z,8Z,11Z,14Z,17Z)/18:2(9Z,12Z)); TG(14:0/20:5(5Z,8Z,11Z,14Z,17Z)/18:3(6Z,9Z,12Z)); TG(14:0/20:5(5Z,8Z,11Z,14Z,17Z)/20:2n6); TG(14:0/20:5(5Z,8Z,11Z,14Z,17Z)/20:3n6); TG(14:0/20:5(5Z,8Z,11Z,14Z,17Z)/20:4(5Z,8Z,11Z,14Z)); TG(14:0/20:5(5Z,8Z,11Z,14Z,17Z)/22:2(13Z,16Z)); TG(14:0/20:5(5Z,8Z,11Z,14Z,17Z)/22:4(7Z,10Z,13Z,16Z)); TG(14:0/20:5(5Z,8Z,11Z,14Z,17Z)/22:5(4Z,7Z,10Z,13Z,16Z)); TG(14:0/20:5(5Z,8Z,11Z,14Z,17Z)/18:3(9Z,12Z,15Z)); TG(14:0/20:5(5Z,8Z,11Z,14Z,17Z)/18:4(6Z,9Z,12Z,15Z)); TG(14:0/20:5(5Z,8Z,11Z,14Z,17Z)/20:4(8Z,11Z,14Z,17Z)); TG(14:0/20:5(5Z,8Z,11Z,14Z,17Z)/20:5(5Z,8Z,11Z,14Z,17Z)); TG(14:0/20:5(5Z,8Z,11Z,14Z,17Z)/22:5(7Z,10Z,13Z,16Z,19Z)); TG(14:0/20:5(5Z,8Z,11Z,14Z,17Z)/22:6(4Z,7Z,10Z,13Z,16Z,19Z)); TG(14:0/20:5(5Z,8Z,11Z,14Z,17Z)/O-18:0); TG(14:0/22:5(7Z,10Z,13Z,16Z,19Z)/14:0); TG(14:0/22:5(7Z,10Z,13Z,16Z,19Z)/15:0); TG(14:0/22:5(7Z,10Z,13Z,16Z,19Z)/16:0); TG(14:0/22:5(7Z,10Z,13Z,16Z,19Z)/18:0); TG(14:0/22:5(7Z,10Z,13Z,16Z,19Z)/20:0); TG(14:0/22:5(7Z,10Z,13Z,16Z,19Z)/22:0); TG(14:0/22:5(7Z,10Z,13Z,16Z,19Z)/24:0); TG(14:0/22:5(7Z,10Z,13Z,16Z,19Z)/14:1(9Z)); TG(14:0/22:5(7Z,10Z,13Z,16Z,19Z)/16:1(9Z)); TG(14:0/22:5(7Z,10Z,13Z,16Z,19Z)/18:1(11Z)); TG(14:0/22:5(7Z,10Z,13Z,16Z,19Z)/18:1(9Z)); TG(14:0/22:5(7Z,10Z,13Z,16Z,19Z)/20:1(11Z)); TG(14:0/22:5(7Z,10Z,13Z,16Z,19Z)/20:3(5Z,8Z,11Z)); TG(14:0/22:5(7Z,10Z,13Z,16Z,19Z)/22:1(13Z)); TG(14:0/22:5(7Z,10Z,13Z,16Z,19Z)/24:1(15Z)); TG(14:0/22:5(7Z,10Z,13Z,16Z,19Z)/18:2(9Z,12Z)); TG(14:0/22:5(7Z,10Z,13Z,16Z,19Z)/18:3(6Z,9Z,12Z)); TG(14:0/22:5(7Z,10Z,13Z,16Z,19Z)/20:2n6); TG(14:0/22:5(7Z,10Z,13Z,16Z,19Z)/20:3n6); TG(14:0/22:5(7Z,10Z,13Z,16Z,19Z)/20:4(5Z,8Z,11Z,14Z)); TG(14:0/22:5(7Z,10Z,13Z,16Z,19Z)/22:2(13Z,16Z)); TG(14:0/22:5(7Z,10Z,13Z,16Z,19Z)/22:4(7Z,10Z,13Z,16Z)); TG(14:0/22:5(7Z,10Z,13Z,16Z,19Z)/22:5(4Z,7Z,10Z,13Z,16Z)); TG(14:0/22:5(7Z,10Z,13Z,16Z,19Z)/18:3(9Z,12Z,15Z)); TG(14:0/22:5(7Z,10Z,13Z,16Z,19Z)/18:4(6Z,9Z,12Z,15Z)); TG(14:0/22:5(7Z,10Z,13Z,16Z,19Z)/20:4(8Z,11Z,14Z,17Z)); TG(14:0/22:5(7Z,10Z,13Z,16Z,19Z)/20:5(5Z,8Z,11Z,14Z,17Z)); TG(14:0/22:5(7Z,10Z,13Z,16Z,19Z)/22:5(7Z,10Z,13Z,16Z,19Z)); TG(14:0/22:5(7Z,10Z,13Z,16Z,19Z)/22:6(4Z,7Z,10Z,13Z,16Z,19Z)); TG(14:0/22:5(7Z,10Z,13Z,16Z,19Z)/O-18:0); TG(14:0/22:6(4Z,7Z,10Z,13Z,16Z,19Z)/14:0); TG(14:0/22:6(4Z,7Z,10Z,13Z,16Z,19Z)/15:0); TG(14:0/22:6(4Z,7Z,10Z,13Z,16Z,19Z)/16:0); TG(14:0/22:6(4Z,7Z,10Z,13Z,16Z,19Z)/18:0); TG(14:0/22:6(4Z,7Z,10Z,13Z,16Z,19Z)/20:0); TG(14:0/22:6(4Z,7Z,10Z,13Z,16Z,19Z)/22:0); TG(14:0/22:6(4Z,7Z,10Z,13Z,16Z,19Z)/24:0); TG(14:0/22:6(4Z,7Z,10Z,13Z,16Z,19Z)/14:1(9Z)); TG(14:0/22:6(4Z,7Z,10Z,13Z,16Z,19Z)/16:1(9Z)); TG(14:0/22:6(4Z,7Z,10Z,13Z,16Z,19Z)/18:1(11Z)); TG(14:0/22:6(4Z,7Z,10Z,13Z,16Z,19Z)/18:1(9Z)); TG(14:0/22:6(4Z,7Z,10Z,13Z,16Z,19Z)/20:1(11Z)); TG(14:0/22:6(4Z,7Z,10Z,13Z,16Z,19Z)/20:3(5Z,8Z,11Z)); TG(14:0/22:6(4Z,7Z,10Z,13Z,16Z,19Z)/22:1(13Z)); TG(14:0/22:6(4Z,7Z,10Z,13Z,16Z,19Z)/24:1(15Z)); TG(14:0/22:6(4Z,7Z,10Z,13Z,16Z,19Z)/18:2(9Z,12Z)); TG(14:0/22:6(4Z,7Z,10Z,13Z,16Z,19Z)/18:3(6Z,9Z,12Z)); TG(14:0/22:6(4Z,7Z,10Z,13Z,16Z,19Z)/20:2n6); TG(14:0/22:6(4Z,7Z,10Z,13Z,16Z,19Z)/20:3n6); TG(14:0/22:6(4Z,7Z,10Z,13Z,16Z,19Z)/20:4(5Z,8Z,11Z,14Z)); TG(14:0/22:6(4Z,7Z,10Z,13Z,16Z,19Z)/22:2(13Z,16Z)); TG(14:0/22:6(4Z,7Z,10Z,13Z,16Z,19Z)/22:4(7Z,10Z,13Z,16Z)); TG(14:0/22:6(4Z,7Z,10Z,13Z,16Z,19Z)/22:5(4Z,7Z,10Z,13Z,16Z)); TG(14:0/22:6(4Z,7Z,10Z,13Z,16Z,19Z)/18:3(9Z,12Z,15Z)); TG(14:0/22:6(4Z,7Z,10Z,13Z,16Z,19Z)/18:4(6Z,9Z,12Z,15Z)); TG(14:0/22:6(4Z,7Z,10Z,13Z,16Z,19Z)/20:4(8Z,11Z,14Z,17Z)); TG(14:0/22:6(4Z,7Z,10Z,13Z,16Z,19Z)/20:5(5Z,8Z,11Z,14Z,17Z)); TG(14:0/22:6(4Z,7Z,10Z,13Z,16Z,19Z)/22:5(7Z,10Z,13Z,16Z,19Z)); TG(14:0/22:6(4Z,7Z,10Z,13Z,16Z,19Z)/22:6(4Z,7Z,10Z,13Z,16Z,19Z)); TG(14:0/22:6(4Z,7Z,10Z,13Z,16Z,19Z)/O-18:0); TG(14:0/O-18:0/14:0); TG(14:0/O-18:0/15:0); TG(14:0/O-18:0/16:0); TG(14:0/O-18:0/18:0); TG(14:0/O-18:0/20:0); TG(14:0/O-18:0/22:0); TG(14:0/O-18:0/24:0); TG(14:0/O-18:0/14:1(9Z)); TG(14:0/O-18:0/16:1(9Z)); TG(14:0/O-18:0/18:1(11Z)); TG(14:0/O-18:0/18:1(9Z)); TG(14:0/O-18:0/20:1(11Z)); TG(14:0/O-18:0/20:3(5Z,8Z,11Z)); TG(14:0/O-18:0/22:1(13Z)); TG(14:0/O-18:0/24:1(15Z)); TG(14:0/O-18:0/18:2(9Z,12Z)); TG(14:0/O-18:0/18:3(6Z,9Z,12Z)); TG(14:0/O-18:0/20:2n6); TG(14:0/O-18:0/20:3n6); TG(14:0/O-18:0/20:4(5Z,8Z,11Z,14Z)); TG(14:0/O-18:0/22:2(13Z,16Z)); TG(14:0/O-18:0/22:4(7Z,10Z,13Z,16Z)); TG(14:0/O-18:0/22:5(4Z,7Z,10Z,13Z,16Z)); TG(14:0/O-18:0/18:3(9Z,12Z,15Z)); TG(14:0/O-18:0/18:4(6Z,9Z,12Z,15Z)); TG(14:0/O-18:0/20:4(8Z,11Z,14Z,17Z)); TG(14:0/O-18:0/20:5(5Z,8Z,11Z,14Z,17Z)); TG(14:0/O-18:0/22:5(7Z,10Z,13Z,16Z,19Z)); TG(14:0/O-18:0/22:6(4Z,7Z,10Z,13Z,16Z,19Z)); TG(15:0/14:0/15:0); TG(15:0/14:0/16:0); TG(15:0/14:0/18:0); TG(15:0/14:0/20:0); TG(15:0/14:0/22:0); TG(15:0/14:0/24:0); TG(15:0/14:0/14:1(9Z)); TG(15:0/14:0/16:1(9Z)); TG(15:0/14:0/18:1(11Z)); TG(15:0/14:0/18:1(9Z)); TG(15:0/14:0/20:1(11Z)); TG(15:0/14:0/20:3(5Z,8Z,11Z)); TG(15:0/14:0/22:1(13Z)); TG(15:0/14:0/24:1(15Z)); TG(15:0/14:0/18:2(9Z,12Z)); TG(15:0/14:0/18:3(6Z,9Z,12Z)); TG(15:0/14:0/20:2n6); TG(15:0/14:0/20:3n6); TG(15:0/14:0/20:4(5Z,8Z,11Z,14Z)); TG(15:0/14:0/22:2(13Z,16Z)); TG(15:0/14:0/22:4(7Z,10Z,13Z,16Z)); TG(15:0/14:0/22:5(4Z,7Z,10Z,13Z,16Z)); TG(15:0/14:0/18:3(9Z,12Z,15Z)); TG(15:0/14:0/18:4(6Z,9Z,12Z,15Z)); TG(15:0/14:0/20:4(8Z,11Z,14Z,17Z)); TG(15:0/14:0/20:5(5Z,8Z,11Z,14Z,17Z)); TG(15:0/14:0/22:5(7Z,10Z,13Z,16Z,19Z)); TG(15:0/14:0/22:6(4Z,7Z,10Z,13Z,16Z,19Z)); TG(15:0/14:0/O-18:0); TG(15:0/15:0/15:0); TG(15:0/15:0/16:0); TG(15:0/15:0/18:0); TG(15:0/15:0/20:0); TG(15:0/15:0/22:0); TG(15:0/15:0/24:0); TG(15:0/15:0/14:1(9Z)); TG(15:0/15:0/16:1(9Z)); TG(15:0/15:0/18:1(11Z)); TG(15:0/15:0/18:1(9Z)); TG(15:0/15:0/20:1(11Z)); TG(15:0/15:0/20:3(5Z,8Z,11Z)); TG(15:0/15:0/22:1(13Z)); TG(15:0/15:0/24:1(15Z)); TG(15:0/15:0/18:2(9Z,12Z)); TG(15:0/15:0/18:3(6Z,9Z,12Z)); TG(15:0/15:0/20:2n6); TG(15:0/15:0/20:3n6); TG(15:0/15:0/20:4(5Z,8Z,11Z,14Z)); TG(15:0/15:0/22:2(13Z,16Z)); TG(15:0/15:0/22:4(7Z,10Z,13Z,16Z)); TG(15:0/15:0/22:5(4Z,7Z,10Z,13Z,16Z)); TG(15:0/15:0/18:3(9Z,12Z,15Z)); TG(15:0/15:0/18:4(6Z,9Z,12Z,15Z)); TG(15:0/15:0/20:4(8Z,11Z,14Z,17Z)); TG(15:0/15:0/20:5(5Z,8Z,11Z,14Z,17Z)); TG(15:0/15:0/22:5(7Z,10Z,13Z,16Z,19Z)); TG(15:0/15:0/22:6(4Z,7Z,10Z,13Z,16Z,19Z)); TG(15:0/15:0/O-18:0); TG(15:0/16:0/15:0); TG(15:0/16:0/16:0); TG(15:0/16:0/18:0); TG(15:0/16:0/20:0); TG(15:0/16:0/22:0); TG(15:0/16:0/24:0); TG(15:0/16:0/14:1(9Z)); TG(15:0/16:0/16:1(9Z)); TG(15:0/16:0/18:1(11Z)); TG(15:0/16:0/18:1(9Z)); TG(15:0/16:0/20:1(11Z)); TG(15:0/16:0/20:3(5Z,8Z,11Z)); TG(15:0/16:0/22:1(13Z)); TG(15:0/16:0/24:1(15Z)); TG(15:0/16:0/18:2(9Z,12Z)); TG(15:0/16:0/18:3(6Z,9Z,12Z)); TG(15:0/16:0/22:2(13Z,16Z)); TG(15:0/16:0/22:4(7Z,10Z,13Z,16Z)); TG(15:0/16:0/22:5(4Z,7Z,10Z,13Z,16Z)); TG(15:0/16:0/18:3(9Z,12Z,15Z)); TG(15:0/16:0/18:4(6Z,9Z,12Z,15Z)); TG(15:0/16:0/20:4(8Z,11Z,14Z,17Z)); TG(15:0/16:0/20:5(5Z,8Z,11Z,14Z,17Z)); TG(15:0/16:0/22:5(7Z,10Z,13Z,16Z,19Z)); TG(15:0/16:0/22:6(4Z,7Z,10Z,13Z,16Z,19Z)); TG(15:0/16:0/O-18:0); TG(15:0/18:0/15:0); TG(15:0/18:0/16:0); TG(15:0/18:0/18:0); TG(15:0/18:0/20:0); TG(15:0/18:0/22:0); TG(15:0/18:0/24:0); TG(15:0/18:0/14:1(9Z)); TG(15:0/18:0/16:1(9Z)); TG(15:0/18:0/18:1(11Z)); TG(15:0/18:0/18:1(9Z)); TG(15:0/18:0/20:1(11Z)); TG(15:0/18:0/20:3(5Z,8Z,11Z)); TG(15:0/18:0/22:1(13Z)); TG(15:0/18:0/24:1(15Z)); TG(15:0/18:0/18:3(6Z,9Z,12Z)); TG(15:0/18:0/20:2n6); TG(15:0/18:0/20:3n6); TG(15:0/18:0/20:4(5Z,8Z,11Z,14Z)); TG(15:0/18:0/22:2(13Z,16Z)); TG(15:0/18:0/22:4(7Z,10Z,13Z,16Z)); TG(15:0/18:0/22:5(4Z,7Z,10Z,13Z,16Z)); TG(15:0/18:0/18:4(6Z,9Z,12Z,15Z)); TG(15:0/18:0/20:4(8Z,11Z,14Z,17Z)); TG(15:0/18:0/20:5(5Z,8Z,11Z,14Z,17Z)); TG(15:0/18:0/22:5(7Z,10Z,13Z,16Z,19Z)); TG(15:0/18:0/22:6(4Z,7Z,10Z,13Z,16Z,19Z)); TG(15:0/18:0/O-18:0); TG(15:0/20:0/15:0); TG(15:0/20:0/16:0); TG(15:0/20:0/18:0); TG(15:0/20:0/20:0); TG(15:0/20:0/22:0); TG(15:0/20:0/24:0); TG(15:0/20:0/16:1(9Z)); TG(15:0/20:0/18:1(11Z)); TG(15:0/20:0/18:1(9Z)); TG(15:0/20:0/20:1(11Z)); TG(15:0/20:0/20:3(5Z,8Z,11Z)); TG(15:0/20:0/22:1(13Z)); TG(15:0/20:0/24:1(15Z)); TG(15:0/20:0/18:2(9Z,12Z)); TG(15:0/20:0/18:3(6Z,9Z,12Z)); TG(15:0/20:0/20:2n6); TG(15:0/20:0/20:3n6); TG(15:0/20:0/20:4(5Z,8Z,11Z,14Z)); TG(15:0/20:0/22:2(13Z,16Z)); TG(15:0/20:0/22:4(7Z,10Z,13Z,16Z)); TG(15:0/20:0/22:5(4Z,7Z,10Z,13Z,16Z)); TG(15:0/20:0/18:3(9Z,12Z,15Z)); TG(15:0/20:0/18:4(6Z,9Z,12Z,15Z)); TG(15:0/20:0/20:4(8Z,11Z,14Z,17Z)); TG(15:0/20:0/20:5(5Z,8Z,11Z,14Z,17Z)); TG(15:0/20:0/22:5(7Z,10Z,13Z,16Z,19Z)); TG(15:0/20:0/22:6(4Z,7Z,10Z,13Z,16Z,19Z)); TG(15:0/20:0/O-18:0); TG(15:0/22:0/15:0); TG(15:0/22:0/16:0); TG(15:0/22:0/18:0); TG(15:0/22:0/20:0); TG(15:0/22:0/22:0); TG(15:0/22:0/24:0); TG(15:0/22:0/14:1(9Z)); TG(15:0/22:0/16:1(9Z)); TG(15:0/22:0/18:1(11Z)); TG(15:0/22:0/18:1(9Z)); TG(15:0/22:0/20:1(11Z)); TG(15:0/22:0/20:3(5Z,8Z,11Z)); TG(15:0/22:0/22:1(13Z)); TG(15:0/22:0/24:1(15Z)); TG(15:0/22:0/18:2(9Z,12Z)); TG(15:0/22:0/18:3(6Z,9Z,12Z)); TG(15:0/22:0/20:2n6); TG(15:0/22:0/20:3n6); TG(15:0/22:0/20:4(5Z,8Z,11Z,14Z)); TG(15:0/22:0/22:2(13Z,16Z)); TG(15:0/22:0/22:4(7Z,10Z,13Z,16Z)); TG(15:0/22:0/22:5(4Z,7Z,10Z,13Z,16Z)); TG(15:0/22:0/18:3(9Z,12Z,15Z)); TG(15:0/22:0/18:4(6Z,9Z,12Z,15Z)); TG(15:0/22:0/20:4(8Z,11Z,14Z,17Z)); TG(15:0/22:0/20:5(5Z,8Z,11Z,14Z,17Z)); TG(15:0/22:0/22:5(7Z,10Z,13Z,16Z,19Z)); TG(15:0/22:0/22:6(4Z,7Z,10Z,13Z,16Z,19Z)); TG(15:0/22:0/O-18:0); TG(15:0/24:0/15:0); TG(15:0/24:0/16:0); TG(15:0/24:0/18:0); TG(15:0/24:0/20:0); TG(15:0/24:0/22:0); TG(15:0/24:0/24:0); TG(15:0/24:0/14:1(9Z)); TG(15:0/24:0/16:1(9Z)); TG(15:0/24:0/18:1(11Z)); TG(15:0/24:0/18:1(9Z)); TG(15:0/24:0/20:1(11Z)); TG(15:0/24:0/20:3(5Z,8Z,11Z)); TG(15:0/24:0/22:1(13Z)); TG(15:0/24:0/24:1(15Z)); TG(15:0/24:0/18:2(9Z,12Z)); TG(15:0/24:0/18:3(6Z,9Z,12Z)); TG(15:0/24:0/20:2n6); TG(15:0/24:0/20:3n6); TG(15:0/24:0/20:4(5Z,8Z,11Z,14Z)); TG(15:0/24:0/22:2(13Z,16Z)); TG(15:0/24:0/22:4(7Z,10Z,13Z,16Z)); TG(15:0/24:0/22:5(4Z,7Z,10Z,13Z,16Z)); TG(15:0/24:0/18:3(9Z,12Z,15Z)); TG(15:0/24:0/18:4(6Z,9Z,12Z,15Z)); TG(15:0/24:0/20:4(8Z,11Z,14Z,17Z)); TG(15:0/24:0/20:5(5Z,8Z,11Z,14Z,17Z)); TG(15:0/24:0/22:5(7Z,10Z,13Z,16Z,19Z)); TG(15:0/24:0/22:6(4Z,7Z,10Z,13Z,16Z,19Z)); TG(15:0/24:0/O-18:0); TG(15:0/14:1(9Z)/15:0); TG(15:0/14:1(9Z)/16:0); TG(15:0/14:1(9Z)/18:0); TG(15:0/14:1(9Z)/20:0); TG(15:0/14:1(9Z)/22:0); TG(15:0/14:1(9Z)/24:0); TG(15:0/14:1(9Z)/14:1(9Z)); TG(15:0/14:1(9Z)/16:1(9Z)); TG(15:0/14:1(9Z)/18:1(11Z)); TG(15:0/14:1(9Z)/18:1(9Z)); TG(15:0/14:1(9Z)/20:1(11Z)); TG(15:0/14:1(9Z)/20:3(5Z,8Z,11Z)); TG(15:0/14:1(9Z)/22:1(13Z)); TG(15:0/14:1(9Z)/24:1(15Z)); TG(15:0/14:1(9Z)/18:2(9Z,12Z)); TG(15:0/14:1(9Z)/18:3(6Z,9Z,12Z)); TG(15:0/14:1(9Z)/20:2n6); TG(15:0/14:1(9Z)/20:3n6); TG(15:0/14:1(9Z)/20:4(5Z,8Z,11Z,14Z)); TG(15:0/14:1(9Z)/22:2(13Z,16Z)); TG(15:0/14:1(9Z)/22:4(7Z,10Z,13Z,16Z)); TG(15:0/14:1(9Z)/22:5(4Z,7Z,10Z,13Z,16Z)); TG(15:0/14:1(9Z)/18:3(9Z,12Z,15Z)); TG(15:0/14:1(9Z)/18:4(6Z,9Z,12Z,15Z)); TG(15:0/14:1(9Z)/20:4(8Z,11Z,14Z,17Z)); TG(15:0/14:1(9Z)/20:5(5Z,8Z,11Z,14Z,17Z)); TG(15:0/14:1(9Z)/22:5(7Z,10Z,13Z,16Z,19Z)); TG(15:0/14:1(9Z)/22:6(4Z,7Z,10Z,13Z,16Z,19Z)); TG(15:0/14:1(9Z)/O-18:0); TG(15:0/16:1(9Z)/15:0); TG(15:0/16:1(9Z)/16:0); TG(15:0/16:1(9Z)/18:0); TG(15:0/16:1(9Z)/20:0); TG(15:0/16:1(9Z)/22:0); TG(15:0/16:1(9Z)/24:0); TG(15:0/16:1(9Z)/14:1(9Z)); TG(15:0/16:1(9Z)/16:1(9Z)); TG(15:0/16:1(9Z)/18:1(11Z)); TG(15:0/16:1(9Z)/18:1(9Z)); TG(15:0/16:1(9Z)/20:1(11Z)); TG(15:0/16:1(9Z)/20:3(5Z,8Z,11Z)); TG(15:0/16:1(9Z)/22:1(13Z)); TG(15:0/16:1(9Z)/24:1(15Z)); TG(15:0/16:1(9Z)/18:2(9Z,12Z)); TG(15:0/16:1(9Z)/18:3(6Z,9Z,12Z)); TG(15:0/16:1(9Z)/20:2n6); TG(15:0/16:1(9Z)/20:3n6); TG(15:0/16:1(9Z)/20:4(5Z,8Z,11Z,14Z)); TG(15:0/16:1(9Z)/22:2(13Z,16Z)); TG(15:0/16:1(9Z)/22:4(7Z,10Z,13Z,16Z)); TG(15:0/16:1(9Z)/22:5(4Z,7Z,10Z,13Z,16Z)); TG(15:0/16:1(9Z)/18:3(9Z,12Z,15Z)); TG(15:0/16:1(9Z)/18:4(6Z,9Z,12Z,15Z)); TG(15:0/16:1(9Z)/20:4(8Z,11Z,14Z,17Z)); TG(15:0/16:1(9Z)/20:5(5Z,8Z,11Z,14Z,17Z)); TG(15:0/16:1(9Z)/22:5(7Z,10Z,13Z,16Z,19Z)); TG(15:0/16:1(9Z)/22:6(4Z,7Z,10Z,13Z,16Z,19Z)); TG(15:0/16:1(9Z)/O-18:0); TG(15:0/18:1(11Z)/15:0); TG(15:0/18:1(11Z)/16:0); TG(15:0/18:1(11Z)/18:0); TG(15:0/18:1(11Z)/20:0); TG(15:0/18:1(11Z)/22:0); TG(15:0/18:1(11Z)/24:0); TG(15:0/18:1(11Z)/14:1(9Z)); TG(15:0/18:1(11Z)/16:1(9Z)); TG(15:0/18:1(11Z)/18:1(11Z)); TG(15:0/18:1(11Z)/18:1(9Z)); TG(15:0/18:1(11Z)/20:1(11Z)); TG(15:0/18:1(11Z)/20:3(5Z,8Z,11Z)); TG(15:0/18:1(11Z)/22:1(13Z)); TG(15:0/18:1(11Z)/24:1(15Z)); TG(15:0/18:1(11Z)/18:2(9Z,12Z)); TG(15:0/18:1(11Z)/18:3(6Z,9Z,12Z)); TG(15:0/18:1(11Z)/20:2n6); TG(15:0/18:1(11Z)/20:3n6); TG(15:0/18:1(11Z)/20:4(5Z,8Z,11Z,14Z)); TG(15:0/18:1(11Z)/22:2(13Z,16Z)); TG(15:0/18:1(11Z)/22:4(7Z,10Z,13Z,16Z)); TG(15:0/18:1(11Z)/22:5(4Z,7Z,10Z,13Z,16Z)); TG(15:0/18:1(11Z)/18:3(9Z,12Z,15Z)); TG(15:0/18:1(11Z)/18:4(6Z,9Z,12Z,15Z)); TG(15:0/18:1(11Z)/20:4(8Z,11Z,14Z,17Z)); TG(15:0/18:1(11Z)/20:5(5Z,8Z,11Z,14Z,17Z)); TG(15:0/18:1(11Z)/22:5(7Z,10Z,13Z,16Z,19Z)); TG(15:0/18:1(11Z)/22:6(4Z,7Z,10Z,13Z,16Z,19Z)); TG(15:0/18:1(11Z)/O-18:0); TG(15:0/18:1(9Z)/15:0); TG(15:0/18:1(9Z)/18:0); TG(15:0/18:1(9Z)/20:0); TG(15:0/18:1(9Z)/22:0); TG(15:0/18:1(9Z)/24:0); TG(15:0/18:1(9Z)/14:1(9Z)); TG(15:0/18:1(9Z)/18:1(11Z)); TG(15:0/18:1(9Z)/20:1(11Z)); TG(15:0/18:1(9Z)/20:3(5Z,8Z,11Z)); TG(15:0/18:1(9Z)/22:1(13Z)); TG(15:0/18:1(9Z)/24:1(15Z)); TG(15:0/18:1(9Z)/18:3(6Z,9Z,12Z)); TG(15:0/18:1(9Z)/20:2n6); TG(15:0/18:1(9Z)/20:3n6); TG(15:0/18:1(9Z)/20:4(5Z,8Z,11Z,14Z)); TG(15:0/18:1(9Z)/22:2(13Z,16Z)); TG(15:0/18:1(9Z)/22:4(7Z,10Z,13Z,16Z)); TG(15:0/18:1(9Z)/22:5(4Z,7Z,10Z,13Z,16Z)); TG(15:0/18:1(9Z)/18:4(6Z,9Z,12Z,15Z)); TG(15:0/18:1(9Z)/20:4(8Z,11Z,14Z,17Z)); TG(15:0/18:1(9Z)/20:5(5Z,8Z,11Z,14Z,17Z)); TG(15:0/18:1(9Z)/22:5(7Z,10Z,13Z,16Z,19Z)); TG(15:0/18:1(9Z)/22:6(4Z,7Z,10Z,13Z,16Z,19Z)); TG(15:0/18:1(9Z)/O-18:0); TG(15:0/20:1(11Z)/15:0); TG(15:0/20:1(11Z)/16:0); TG(15:0/20:1(11Z)/18:0); TG(15:0/20:1(11Z)/20:0); TG(15:0/20:1(11Z)/22:0); TG(15:0/20:1(11Z)/24:0); TG(15:0/20:1(11Z)/14:1(9Z)); TG(15:0/20:1(11Z)/16:1(9Z)); TG(15:0/20:1(11Z)/18:1(11Z)); TG(15:0/20:1(11Z)/18:1(9Z)); TG(15:0/20:1(11Z)/20:1(11Z)); TG(15:0/20:1(11Z)/20:3(5Z,8Z,11Z)); TG(15:0/20:1(11Z)/22:1(13Z)); TG(15:0/20:1(11Z)/24:1(15Z)); TG(15:0/20:1(11Z)/18:2(9Z,12Z)); TG(15:0/20:1(11Z)/18:3(6Z,9Z,12Z)); TG(15:0/20:1(11Z)/20:2n6); TG(15:0/20:1(11Z)/20:3n6); TG(15:0/20:1(11Z)/20:4(5Z,8Z,11Z,14Z)); TG(15:0/20:1(11Z)/22:2(13Z,16Z)); TG(15:0/20:1(11Z)/22:4(7Z,10Z,13Z,16Z)); TG(15:0/20:1(11Z)/22:5(4Z,7Z,10Z,13Z,16Z)); TG(15:0/20:1(11Z)/18:3(9Z,12Z,15Z)); TG(15:0/20:1(11Z)/18:4(6Z,9Z,12Z,15Z)); TG(15:0/20:1(11Z)/20:4(8Z,11Z,14Z,17Z)); TG(15:0/20:1(11Z)/20:5(5Z,8Z,11Z,14Z,17Z)); TG(15:0/20:1(11Z)/22:5(7Z,10Z,13Z,16Z,19Z)); TG(15:0/20:1(11Z)/22:6(4Z,7Z,10Z,13Z,16Z,19Z)); TG(15:0/20:1(11Z)/O-18:0)